zeta_proteobacterium_SCGC_AB-137-I08_SEED_model (sandialabs/RetSynth): genome-scale metabolic model of an organism or community that the file does not name
File zeta_proteobacterium_SCGC_AB-137-I08.xml in the GitHub repository sandialabs/RetSynth.

The model has 881 reactions, 968 metabolites and 549 genes. Metabolites by compartment: cytosol_0 814, extracellular_0 154.
The model file names no subsystems; reactions are grouped by the subsystem or pathway that their identifiers have in BiGG, VMH, KEGG or MetaCyc, so a group may be only a fragment of its pathway.

Subsystems (reactions, genes):
- Reactions with no subsystem: 253, 177
- Transport: 85, 58
- Exchange and demand reactions: 78, 0
- Pyrimidine metabolism: 40, 25
- Porphyrin and chlorophyll metabolism: 34, 20
- Purine metabolism: 33, 36
- Fatty acid biosynthesis: 24, 12
- Lipopolysaccharide biosynthesis: 18, 12
- Fatty acid elongation: 18, 4
- Glycine, serine and threonine metabolism: 16, 24
- Arginine and proline metabolism: 14, 12
- Terpenoid backbone biosynthesis: 12, 7
- Glycolysis / Gluconeogenesis: 12, 14
- Ubiquinone and other terpenoid-quinone biosynthesis: 12, 8
- Amino sugar and nucleotide sugar metabolism: 11, 21
- Pantothenate and CoA biosynthesis: 10, 10
- Alanine, aspartate and glutamate metabolism: 9, 15
- Citrate cycle (TCA cycle): 9, 7
- Valine, leucine and isoleucine biosynthesis: 9, 7
- Lysine biosynthesis: 9, 7
- Folate biosynthesis: 8, 4
- Histidine metabolism: 8, 11
- Riboflavin metabolism: 8, 4
- Cysteine and methionine metabolism: 8, 11
- Vitamin B6 metabolism: 8, 8
- Valine, leucine and isoleucine degradation: 7, 5
- Nicotinate and nicotinamide metabolism: 7, 9
- Pentose phosphate pathway: 7, 6
- Thiamine metabolism: 7, 5
- Phenylalanine, tyrosine and tryptophan biosynthesis: 6, 7
- Fructose and mannose metabolism: 6, 9
- Streptomycin biosynthesis: 5, 13
- Starch and sucrose metabolism: 5, 3
- Pyruvate metabolism: 5, 4
- Fatty Acid Degradation: 4, 4
- Carotenoid biosynthesis: 3, 2
- Methane metabolism: 3, 4
- Peptidoglycan biosynthesis: 3, 1
- Propanoate metabolism: 3, 1
- Nitrogen metabolism: 3, 4
- One carbon pool by folate: 3, 1
- Carbon fixation in photosynthetic organisms: 3, 4
- D-Glutamine and D-glutamate metabolism: 3, 0
- superpathway of chorismate metabolism: 2, 1
- Glyoxylate and dicarboxylate metabolism: 2, 3
- Inositol phosphate metabolism: 2, 2
- D-Alanine metabolism: 2, 1
- beta-Alanine metabolism: 2, 2
- Glutathione metabolism: 2, 5
- Sulfur metabolism: 2, 1
- Galactose metabolism: 2, 10
- long-chain fatty acid activation: 2, 3
- aerobic respiration I (cytochrome c): 2, 4
- Pentose and glucuronate interconversions: 2, 9
- Biotin metabolism: 2, 2
- Glycerolipid metabolism: 2, 1
- Lipid A-core biosynthesis (E. coli K-12): 2, 0
- Steroid biosynthesis: 2, 0
- poly(ribitol phosphate) wall teichoic acid biosynthesis I (B. subtilis): 1, 3
- pentose phosphate pathway (oxidative branch) I: 1, 1
- Phenylalanine metabolism: 1, 2
- Butanoate metabolism: 1, 3
- ophiobolin F biosynthesis: 1, 1
- superpathway of (Kdo)2-lipid A biosynthesis: 1, 1
- superpathway of phospholipid biosynthesis I (bacteria): 1, 1
- ATP biosynthesis: 1, 7
- sedoheptulose bisphosphate bypass: 1, 1
- superpathway of methylglyoxal degradation: 1, 1
- Cyanoamino acid metabolism: 1, 1
- superpathway of purine nucleotides de novo biosynthesis II: 1, 1
- superpathway of histidine, purine, and pyrimidine biosynthesis: 1, 1
- Carbon fixation pathways in prokaryotes: 1, 3
- aminopropanol phosphate biosynthesis II: 1, 0
- Tropane, piperidine and pyridine alkaloid biosynthesis: 1, 0
- Lysine degradation: 1, 0
- L-isoleucine degradation I: 1, 0
- Butirosin and neomycin biosynthesis: 1, 0
- Glycerophospholipid metabolism: 1, 0
- superpathway of ergosterol biosynthesis I: 1, 0
- L-leucine degradation I: 1, 0

Biomass reaction GramNegativeBiomass auto biomass: 0.010648 Dianteisoheptadecanoylphosphatidylglycerol + 0.00309647 FAD + 0.00309647 2-Demethylmenaquinone 8 + 0.241799 L-Isoleucine + 0.50987 Glycine + 0.010648 Diisoheptadecanoylphosphatidylethanolamine + 0.00309647 NADP + 0.427934 L-Alanine + Protein biosynthesis + 0.0761465 L-Cysteine + 0.010648 Diisoheptadecanoylphosphatidylglycerol + 0.00309647 Zn2+ + 0.0250106 core oligosaccharide lipid A + 35.5403 H2O + 0.127801 L-Methionine + 0.154519 L-Phenylalanine + 0.0138715 dGTP + 0.0250106 Peptidoglycan polymer (n subunits) + 0.120677 L-Tyrosine + 0.00309647 CoA + 0.010648 Dianteisoheptadecanoylphosphatidylethanolamine + 0.00309647 Siroheme + 0.135407 GTP + 0.00309647 Cl- + 0.00309647 5-Methyltetrahydrofolate + 0.184355 L-Proline + 0.0908319 UTP + 0.00309647 Tetrahydrofolate + 0.00309647 Cu2+ + 0.352233 L-Valine + 0.010648 Stearoylcardiolipin (B. subtilis) + 0.00309647 10-Formyltetrahydrofolate + 0.375389 L-Leucine + 0.00309647 Spermidine + 0.00309647 Mn2+ + 0.00309647 Mg + 0.200831 L-Aspartate + 0.211073 L-Threonine + 0.285438 L-Lysine + 0.00309647 Putrescine + 0.00309647 Sulfate + 0.010648 Phosphatidylglycerol dioctadecanoyl + 0.010648 Isoheptadecanoylcardiolipin (B. subtilis) + 0.0792636 L-Histidine + 0.0472019 L-Tryptophan + RNA transcription + 0.00309647 TPP + 0.200831 L-Asparagine + 0.0250106 Bactoprenyl diphosphate + 0.179456 L-Serine + 0.219088 L-Glutamine + DNA replication + 0.00309647 Riboflavin + 0.00309647 Ca2+ + 0.0138715 dCTP + 0.00309647 Fe2+ + 0.010648 Anteisoheptadecanoylcardiolipin (B. subtilis) + 0.00309647 GSH + 0.00309647 Pyridoxal phosphate + 0.00309647 NAD + 0.00309647 Calomide + 0.00309647 Menaquinone 8 + 0.018172 TTP + 0.00309647 Co2+ + 0.00309647 K+ + 0.018172 dATP + 0.00309647 Ubiquinone-8 + 40.1102 ATP + 0.00309647 fe3 + 0.00309647 ACP + 0.00309647 S-Adenosyl-L-methionine + 0.0841036 CTP + 0.010648 phosphatidylethanolamine dioctadecanoyl + 0.246697 L-Arginine + 0.00309647 Heme + 0.219088 L-Glutamate => 40 ADP + 0.0250106 Peptidoglycan polymer (n-1 subunits) + 0.00309647 Dimethylbenzimidazole + 40 H+ + 0.00309647 Cobinamide + 0.00309647 apo-ACP + Biomass + 0.484605 PPi + 39.9969 Phosphate